bh1_transposed_filled_constrained (YahyaFarooqi/AntiGEM): Arginine and proline metabolism
Organism: Bacillus subtilis subsp. subtilis str. 168
11 reactions and 16 genes.
The model file names no subsystems; reactions are grouped by the subsystem or pathway that their identifiers have in BiGG, VMH, KEGG or MetaCyc, so a group may be only a fragment of its pathway.

1. Acetylglutamate kinase (ACGK), EC 2.7.2.8
   N-Acetyl-L-glutamate + ATP → N-Acetyl-L-glutamyl 5-phosphate + ADP  (cytosol)
   Genes: argB [BSU11210]

2. N-acetyl-g-glutamyl-phosphate reductase (AGPR), EC 1.2.1.38
   N-Acetyl-L-glutamate 5-semialdehyde + NADP+ + Phosphate ⇌ N-Acetyl-L-glutamyl 5-phosphate + H+ + NADPH  (cytosol)
   Genes: argC [BSU11190]

3. Acetylornithine transaminase (ACOTA), EC 2.6.1.11
   N2-Acetyl-L-ornithine + 2-Oxoglutarate ⇌ N-Acetyl-L-glutamate 5-semialdehyde + L-Glutamate  (cytosol)
   Genes: argD [BSU11220]

4. Glutamate 5-kinase (GLU5K), EC 2.7.2.11
   ATP + L-Glutamate → ADP + L-Glutamate 5-phosphate  (cytosol)
   Genes: proB [BSU13120] or proJ [BSU18470]

5. Glutamate-5-semialdehyde dehydrogenase (G5SD), EC 1.2.1.41
   L-Glutamate 5-phosphate + H+ + NADPH → L-Glutamate 5-semialdehyde + NADP+ + Phosphate  (cytosol)
   Genes: proA [BSU13130]

6. L-glutamate 5-semialdehyde dehydratase (spontaneous) (G5SADs)
   L-Glutamate 5-semialdehyde ⇌ 1-Pyrroline-5-carboxylate + H2O + H+  (cytosol)

7. Pyrroline-5-carboxylate reductase (P5CR), EC 1.5.1.2
   1-Pyrroline-5-carboxylate + 2 H+ + NADPH → NADP+ + L-Proline  (cytosol)
   Genes: proCC [BSU12910] or proH [BSU18480] or proI [BSU23800]

8. Proline oxidase  L proline  NAD (PRO1x), EC 1.5.1.2, 1.5.99.8
   NAD+ + L-Proline → 1-Pyrroline-5-carboxylate + 2 H+ + NADH  (cytosol)
   Genes: putB [BSU03200]

9. Argininosuccinate synthase (ARGSS), EC 6.3.4.5
   L-Aspartate + ATP + L-Citrulline ⇌ AMP + N(omega)-(L-Arginino)succinate + H+ + Diphosphate  (cytosol)
   Genes: argG [BSU29450]

10. Argininosuccinate lyase (ARGSL), EC 4.3.2.1
   N(omega)-(L-Arginino)succinate ⇌ L-Arginine + Fumarate  (cytosol)
   Genes: argH [BSU29440]

11. Carbamoyl-phosphate synthase (glutamine-hydrolysing) (CBPS), EC 6.3.5.5
   2 ATP + L-Glutamine + H2O + Bicarbonate → 2 ADP + Carbamoyl phosphate + L-Glutamate + 2 H+ + Phosphate  (cytosol)
   Genes: (carA [BSU11230] and carB [BSU11240]) or (pyrAA [BSU15510] and pyrAB [BSU15520])

Genes: argB, argD, argH, argG, argC, carA, carB, pyrAA, pyrAB, proA, proB, proJ, putB, proCC, proH, proI